Histidine metabolism in Salmonella enterica subsp enterica serovar Hadar str 2011K 0112
Subsystem of AGORA2 Salmonella enterica subsp enterica serovar Hadar str 2011K 0112, a genome-scale metabolic model of Salmonella enterica subsp enterica serovar Hadar str 2011K 0112, version 2.01. It holds 19 reactions and 25 genes.

reaction | equation | compartment | EC | gene rule | PMID
ATPPRT: ATP phosphoribosyltransferase | ATP + 5-Phospho-alpha-D-ribose 1-diphosphate → Diphosphate + 1-(5-Phosphoribosyl)-ATP | cytosol | 2.4.2.17 | 1212559.4.2741_1.peg | -
PRATPP: phosphoribosyl-ATP pyrophosphatase | H2O + 1-(5-Phosphoribosyl)-ATP → H+ + Diphosphate + 1-(5-Phosphoribosyl)-AMP | cytosol | 3.6.1.31 | 1212559.4.2748_5_4.peg | -
PRAMPC: phosphoribosyl-AMP cyclohydrolase | H2O + 1-(5-Phosphoribosyl)-AMP → 1-(5-Phosphoribosyl)-5-[(5-phosphoribosylamino)methylideneamino]imidazole-4-carboxamide | cytosol | 3.5.4.19 | 1212559.4.2748_5_4.peg | -
PRMICI: 1-(5-phosphoribosyl)-5-[(5-phosphoribosylamino)methylideneamino)imidazole-4-carboxamide isomerase | 1-(5-Phosphoribosyl)-5-[(5-phosphoribosylamino)methylideneamino]imidazole-4-carboxamide ⇌ 5-[(5-phospho-1-deoxyribulos-1-ylamino)methylideneamino]-1-(5-phosphoribosyl)imidazole-4-carboxamide | cytosol | 5.3.1.16 | 1212559.4.2746_6.peg | -
IG3PS: Imidazole-glycerol-3-phosphate synthase | L-glutamine + 5-[(5-phospho-1-deoxyribulos-1-ylamino)methylideneamino]-1-(5-phosphoribosyl)imidazole-4-carboxamide → 5-Amino-1-(5-Phospho-D-ribosyl)imidazole-4-carboxamide + D-erythro-1-(Imidazol-4-yl)glycerol 3-phosphate + L-glutamate + H+ | cytosol | 2.4.2.- | 1212559.4.2745_7.peg | -
IGPDH: imidazoleglycerol-phosphate dehydratase | D-erythro-1-(Imidazol-4-yl)glycerol 3-phosphate → H2O + 3-(Imidazol-4-yl)-2-oxopropyl phosphate | cytosol | 4.2.1.19 | 1212559.4.2744_11_8.peg | -
HSTPTr: Histidinol-phosphate aminotransferase (EC 2.6.1.9) | 2-Oxoglutarate + L-Histidinol phosphate ⇌ L-glutamate + 3-(Imidazol-4-yl)-2-oxopropyl phosphate | cytosol | 2.6.1.9 | 1212559.4.2743_9.peg | -
HISTP: histidinol-phosphatase | H2O + L-Histidinol phosphate → L-Histidinol + phosphate | cytosol | 3.1.3.15 | 1212559.4.2744_11_8.peg | -
HISTD: histidinol dehydrogenase | H2O + L-Histidinol + 2 NAD+ → 3 H+ + L-histidine + 2 NADH | cytosol | 1.1.1.23 | 1212559.4.2742_15.peg | -
HISD: Histidase | L-histidine → Ammonium + Urocanate | cytosol | 4.3.1.3 | WP_001095242.1 or B388_RS0112315 | -
URCN: Urocanase | H2O + Urocanate → 4-Imidazolone-5-propanoate | cytosol | 4.2.1.49 | WP_001115209.1 or B388_RS0112320 | -
IZPN: Imidazolonepropionase | 4-Imidazolone-5-propanoate + H2O → N-Formimidoyl-L-glutamate + H+ | cytosol | 3.5.2.7 | WP_001249484.1 or B388_RS0112335 | -
FGLU: formimidoylglutamase | N-Formimidoyl-L-glutamate + H2O + H+ → Formamide + L-glutamate | cytosol | 3.5.3.8 | B388_RS0112330 or B388_RS0122320 | -
HISDC: Histidine Decarboxylase | H+ + L-histidine → CO2 + Histamine | cytosol | 4.1.1.22, 4.1.1.28 | B388_RS0115545 or WP_001005548.1 | -
HISTDOX: L-histidinol:NAD+ oxidoreductase | L-Histidinol + NAD+ ⇌ H+ + L-Histidinal + NADH | cytosol | - | (WP_000009620.1 or B388_RS0113580) or (B388_RS0113580 or WP_000009620.1) | -
HISTLOX: L-histidinal:NAD+ oxidoreductase | H2O + L-Histidinal + NAD+ → 2 H+ + L-histidine + NADH | cytosol | - | (WP_000009620.1 or B388_RS0113580) or (B388_RS0113580 or WP_000009620.1) | -
IMACTD: Imidazole Acetaldeyde Dehydrogenase | H2O + imidazole-4-acetaldehyde + NAD+ → 2 H+ + imidazol-4-ylacetate + NADH | cytosol | 1.2.1.3 | WP_000183988.1 or WP_001097682.1 or B388_RS0106610 or WP_000153505.1 | -
INHINDH: iad[c] amidohydrolase | H2O + Indole-3-acetamide → indole-3-acetate + Ammonium | cytosol | 3.5.1.4 | B388_RS0103405 | -
NFASPAH: N-Formyl-L-aspartate amidohydrolase | H2O + N-Formyl-L-aspartate ⇌ L-aspartate + Formate | cytosol | - | B388_RS0108390 | -